AGORA2 Escherichia coli O26 H11 str CVM10021: Glycolysis/gluconeogenesis
Organism: Escherichia coli O26 H11 str CVM10021
33 reactions and 41 genes.

1. 6-phospho-beta-glucosidase (6PHBG), EC 3.2.1.86
   H2O + Salicin 6-phosphate => 2-(Hydroxymethyl)phenol + D-Glucose 6-phosphate  (cytosol)
   Genes: BC55_RS26095 or BC55_RS24340 or BC55_RS08985
   MetaNetX MNXR68225

2. alpha-D-Glucose 6-phosphate ketol-isomerase (G6PI), EC 5.3.1.9
   D-Glucose 6-phosphate <=> beta-D-glucose 6-phosphate  (cytosol)
   Genes: BC55_RS26535
   MetaNetX MNXR69084

3. beta-D-Glucose 6-phosphate ketol-isomerase (G6PI3), EC 5.3.1.9
   beta-D-glucose 6-phosphate <=> D-Fructose 6-phosphate  (cytosol)
   Genes: BC55_RS26535
   MetaNetX MNXR82946

4. Phosphofructokinase (PFK), EC 2.7.1.11
   ATP + D-Fructose 6-phosphate => ADP + D-Fructose 1,6-bisphosphate + H+  (cytosol)
   Genes: 1165950.3.2209_23.peg or 1165950.3.2930_22.peg
   MetaNetX MNXR102507

5. Fructose-Bisphosphate Aldolase (FBA), EC 4.1.2.13
   D-Fructose 1,6-bisphosphate <=> Dihydroxyacetone phosphate + Glyceraldehyde 3-phosphate  (cytosol)
   Genes: 1165950.3.2821_4.peg or 1165950.3.649_5.peg
   Rhea 14732; KEGG R01068; MetaNetX MNXR99459

6. Triose-Phosphate Isomerase (TPI), EC 5.3.1.1
   Dihydroxyacetone phosphate <=> Glyceraldehyde 3-phosphate  (cytosol)
   Genes: 1165950.3.2927_45.peg
   KEGG R01015; MetaNetX MNXR104918

7. Glyceraldehyde-3-Phosphate Dehydrogenase (GAPD), EC 1.2.1.12, 1.2.1.59
   Glyceraldehyde 3-phosphate + NAD+ + phosphate <=> 3-Phospho-D-glyceroyl phosphate + H+ + NADH  (cytosol)
   Genes: 1165950.3.2030_11.peg
   Rhea 10303; KEGG R01061; MetaNetX MNXR100040

8. Acylphosphatase (ACYP), EC 3.6.1.7
   3-Phospho-D-glyceroyl phosphate + H2O => 3-Phospho-D-glycerate + H+ + phosphate  (cytosol)
   Genes: BC55_RS12510
   KEGG R01515; MetaNetX MNXR95410

9. Phosphoglycerate Kinase (PGK), EC 2.7.2.3
   3-Phospho-D-glycerate + ATP <=> 3-Phospho-D-glyceroyl phosphate + ADP  (cytosol)
   Genes: 1165950.3.650_30.peg
   Rhea 14804; KEGG R01512; MetaNetX MNXR102538

10. Phosphoglycerate Mutase (PGM), EC 5.4.2.1, 5.4.2.11, 5.4.2.12
   D-Glycerate 2-phosphate <=> 3-Phospho-D-glycerate  (cytosol)
   Genes: 1165950.3.2874_33.peg or 1165950.3.4129_33.peg
   Rhea 15904; KEGG R01518; MetaNetX MNXR102547

11. Fructose-Bisphosphatase (FBP), EC 3.1.3.11
   D-Fructose 1,6-bisphosphate + H2O => D-Fructose 6-phosphate + phosphate  (cytosol)
   Genes: 1165950.3.2921_10.peg or 1165950.3.4167_8.peg or 1165950.3.659_10.peg
   MetaNetX MNXR99465

12. Glucose-6-Phosphate Isomerase (PGI), EC 5.3.1.9
   D-Glucose 6-phosphate <=> D-Fructose 6-phosphate  (cytosol)
   Genes: 1165950.3.175_27.peg
   MetaNetX MNXR102535

13. phosphoglucomutase (PGMT2), EC 5.4.2.2
   beta D-Glucose 1-phosphate <=> beta-D-glucose 6-phosphate  (cytosol)
   Genes: BC55_RS08550
   MetaNetX MNXR6562

14. Phosphoglucomutase (PGMT), EC 5.4.2.2, 5.4.2.5, 5.4.2.8
   D-Glucose 1-phosphate <=> D-Glucose 6-phosphate  (cytosol)
   Genes: BC55_RS05240
   KEGG R08639; MetaNetX MNXR102548

15. Salicin 6 phosphate glucohydrolase (6PHBG2), EC 3.2.1.86
   H2O + Salicin 6-phosphate => 2-(Hydroxymethyl)phenol + beta-D-glucose 6-phosphate  (cytosol)
   Genes: BC55_RS14690 or (BC55_RS24340 or BC55_RS08985 or BC55_RS26095)
   MetaNetX MNXR54928

16. Arbutin 6-phosphate glucohydrolase (AB6PGH), EC 3.2.1.86
   Arbutin 6-phosphate + H2O => D-Glucose 6-phosphate + Hydroquinone  (cytosol)
   Genes: BC55_RS26095 or BC55_RS24340 or BC55_RS08985
   MetaNetX MNXR80352

17. Arbutin 6-phosphate glucohydrolase (AB6PGH2), EC 3.2.1.86
   Arbutin 6-phosphate + H2O => beta-D-glucose 6-phosphate + Hydroquinone  (cytosol)
   Genes: BC55_RS14690 or (BC55_RS26095 or BC55_RS24340 or BC55_RS08985)
   MetaNetX MNXR79708

18. Acetyl Coenzyme A Synthetase (ACS), EC 6.2.1.1
   Acetate + ATP + CoA => Acetyl-CoA + AMP + Diphosphate  (cytosol)
   Genes: BC55_RS26750
   Rhea 23179; KEGG R00235; MetaNetX MNXR95413

19. pyruvate dehydrogenase (dihydrolipoamide) reversible (PDHbr), EC 2.3.1.12
   S-Acetyldihydrolipoamide + CoA <=> Acetyl-CoA + dihydrolipoamide  (cytosol)
   Genes: BC55_RS23365
   MetaNetX MNXR55828

20. pyruvate dehydrogenase (dihydrolipoamide dehydrogenase) (PDHc), EC 1.8.1.4
   dihydrolipoamide + NAD+ => H+ + lipoamide + NADH  (cytosol)
   Genes: BC55_RS23370 or BC55_RS23370 or BC55_RS22900
   MetaNetX MNXR55548

21. alcohol dehydrogenase (ethanol) (ALCD2x), EC 1.1.1.1, 1.1.1.71
   Ethanol + NAD+ <=> Acetaldehyde + H+ + NADH  (cytosol)
   Genes: BC55_RS22780 or BC55_RS08635 or BC55_RS02500 or BC55_RS17065 or BC55_RS03155
   Rhea 25293; KEGG R00754; MetaNetX MNXR95725

22. 6-phospho-beta-glucosidase (BGLA1), EC 3.2.1.86
   6-Phospho-beta-D-glucosyl-(1,4)-D-glucose + H2O => D-Glucose 6-phosphate + D-glucose  (cytosol)
   Genes: BC55_RS26095 or BC55_RS08985 or BC55_RS24340
   MetaNetX MNXR93692

23. aldose 1-epimerase (glucose), reversible (GALM1r), EC 5.1.3.3
   beta D-glucose <=> D-glucose  (cytosol)
   Genes: BC55_RS06630
   MetaNetX MNXR93728

24. Hexokinase (D-Glucose:ATP) (HEX1), EC 2.7.1.1, 2.7.1.2
   ATP + D-glucose => ADP + D-Glucose 6-phosphate + H+  (cytosol)
   Genes: BC55_RS12105
   Rhea 17828; KEGG R00299; MetaNetX MNXR100612

25. Enolase (ENO), EC 4.2.1.11
   D-Glycerate 2-phosphate <=> H2O + Phosphoenolpyruvate  (cytosol)
   Genes: 1165950.3.2623_3.peg
   Rhea 10167; KEGG R00658; MetaNetX MNXR97932

26. Pyruvate Kinase (PYK), EC 2.7.1.40
   ADP + H+ + Phosphoenolpyruvate => ATP + Pyruvate  (cytosol)
   Genes: 1165950.3.1590_36.peg or 1165950.3.2157_36.peg
   Rhea 18160; KEGG R00200; MetaNetX MNXR103371

27. L-Lactate Dehydrogenase (LDH_L), EC 1.1.1.27
   L-lactate + NAD+ <=> H+ + NADH + Pyruvate  (cytosol)
   Genes: BC55_RS20305
   Rhea 23447; KEGG R00703; MetaNetX MNXR101040

28. phosphoenolpyruvate synthase (PPS), EC 2.7.9.2
   ATP + H2O + Pyruvate => AMP + 2 H+ + Phosphoenolpyruvate + phosphate  (cytosol)
   Genes: BC55_RS16570
   MetaNetX MNXR4414

29. fructose-1-phosphate kinase (FRUK), EC 2.7.1.56
   ATP + D-Fructose 1-phosphate => ADP + D-Fructose 1,6-bisphosphate + H+  (cytosol)
   Genes: unknown gene and BC55_RS02095
   MetaNetX MNXR2301

30. Glucose-1-phosphatase, irreversible (G1PPi)
   D-Glucose 1-phosphate + H2O => D-glucose + phosphate  (cytosol)
   Genes: BC55_RS10530

31. glucose-1-phosphate adenylyltransferase (GLGC), EC 2.7.7.27
   ATP + D-Glucose 1-phosphate + H+ => ADP alpha-D-glucoside(2-) + Diphosphate  (cytosol)
   Genes: unknown gene and BC55_RS10830
   MetaNetX MNXR33815

32. ATPD-glucose 6-phosphotransferase (HEXb), EC 2.7.1.1
   ATP + beta D-glucose => ADP + beta-D-glucose 6-phosphate + H+  (cytosol)
   Genes: BC55_RS12105
   MetaNetX MNXR5673

33. Phosphofructokinase (PFK_2), EC 2.7.1.11
   ATP + D-Tagatose 6-phosphate => ADP + H+ + D-Tagatose 1,6-biphosphate  (cytosol)
   Genes: (BC55_RS02095 and unknown gene) or BC55_RS12745
   MetaNetX MNXR4173